One subsystem of 1338_or_mb1_mdr_rdr_dp_mb2_lib_bz_fix (JorgeAEP/JorgeEspejel_MasterThesis), a genome-scale metabolic model of an organism or community that the file does not name: 11 reactions and 17 genes.
The model file names no subsystems; reactions are grouped by the subsystem or pathway that their identifiers have in BiGG, VMH, KEGG or MetaCyc, so a group may be only a fragment of its pathway.

- L-Glutamate + O-Phospho-L-serine -> Phosphate + N-(1-amino-1-carboxy-2-ethyl)-glutamic acid in the cytosol. N-(1-amino-1-carboxy-2-ethyl)-glutamic acid Synthase, encoded by JHFHOD_04259.
- H2O + Nicotinamide adenine dinucleotide + N-(1-amino-1-carboxy-2-ethyl)-glutamic acid -> 2,3-diaminopropionate + 2-Oxoglutarate + H+ + Nicotinamide adenine dinucleotide - reduced in the cytosol. DAPAS, encoded by JHFHOD_04260.
- Nicotinate D-ribonucleoside + Phosphate <-> Nicotinate + Alpha-D-Ribose 1-phosphate + H+ in the cytosol. Nucleotide phosphatase, no gene assigned.
- 4-(1-D-Ribitylamino)-5-aminouracil + 3,4-dihydroxy-2-butanone 4-phosphate -> 6,7-Dimethyl-8-(1-D-ribityl)lumazine + 2 H2O + Phosphate in the cytosol. Riboflavin synthase, encoded by JHFHOD_00515.
- 2 Superoxide anion + 2 H+ -> Hydrogen peroxide + O2 in the cytosol. Superoxide dismutase, encoded by JHFHOD_02689.
- Hydrogen peroxide + Reduced thioredoxin -> 2 H2O + Oxidized thioredoxin in the cytosol. Hydrogen peroxide reductase (thioredoxin) (EC 1.11.1.15, 1.11.1.16), encoded by JHFHOD_00180 or JHFHOD_01921 or JHFHOD_02580 or JHFHOD_03363 or JHFHOD_05340 or JHFHOD_05743 or (JHFHOD_00443 and JHFHOD_03363) or (JHFHOD_00443 and JHFHOD_03941) or (JHFHOD_00443 and JHFHOD_04106) or (JHFHOD_00443 and JHFHOD_05340) or (JHFHOD_02580 and JHFHOD_03363) or (JHFHOD_02580 and JHFHOD_04645) or (JHFHOD_02580 and JHFHOD_05340). MetaNetX MNXR104815.
- GcvH N6-(lipoyl)lysine + Glycine + H+ -> CO2 + S-Aminomethyldihydrolipoylprotein (gcvH) in the cytosol. Glycine-cleavage complex, encoded by JHFHOD_03232.
- S-Aminomethyldihydrolipoylprotein (gcvH) + 5,6,7,8-Tetrahydrofolate -> Dihydrolipolprotein (gcvH) + 5,10-Methylenetetrahydrofolate + Ammonium in the cytosol. Glycine cleavage complex, encoded by JHFHOD_03084 and JHFHOD_03232.
- Dihydrolipolprotein (gcvH) + Nicotinamide adenine dinucleotide <-> GcvH N6-(lipoyl)lysine + H+ + Nicotinamide adenine dinucleotide - reduced in the cytosol. Glycine-cleavage complex, encoded by JHFHOD_03232.
- Nicotinamide adenine dinucleotide + N-Lipoyl gcvh-L protein -> Nicotinamide + N-Lipoyl ADP-ribose gcvh-L protein in the cytosol. GcvH-L complex ADP ribosylation, no gene assigned.
- H2O + N-Lipoyl ADP-ribose gcvh-L protein -> ADPribose + H+ + N-Lipoyl gcvh-L protein in the cytosol. GcvH-L complex reverse ADP ribosylation, encoded by JHFHOD_01959.

Subsystem: Cofactor and Prosthetic Group Metabolism